AGORA2 Clostridium clostridioforme CM201: NAD metabolism
Organism: Clostridium clostridioforme CM201
20 reactions and 20 genes.

reaction | equation | compartment | EC | gene rule | PMID
L-aspartate oxidase | L-aspartate + H2O + O2 → Hydrogen peroxide + Ammonium + Oxaloacetate | cytosol | 1.4.3.16 | g.32465.CDS.3219 | -
L-aspartate oxidase | L-aspartate + NAD+ → 2 H+ + Iminoaspartate + NADH | cytosol | 1.4.3.16 | g.32465.CDS.3635 | -
quinolinate synthase | Dihydroxyacetone phosphate + Iminoaspartate → 2 H2O + phosphate + quinolinate(2-) | cytosol | 4.1.99.- | 999410.3.3381.peg | -
Nicotinate-Nucleotide Diphosphorylase (Carboxylating) | 2 H+ + 5-Phospho-alpha-D-ribose 1-diphosphate + quinolinate(2-) → CO2 + Nicotinate D-ribonucleotide + Diphosphate | cytosol | 2.4.2.19 | 999410.3.3379.peg | -
Nicotinate-Nucleotide Adenylyltransferase | ATP + H+ + Nicotinate D-ribonucleotide → Deamino-NAD+ + Diphosphate | cytosol | 2.7.7.1, 2.7.7.18 | 999410.3.4494_4.peg | -
NAD synthase (nh3) | ATP + Deamino-NAD+ + Ammonium → AMP + H+ + NAD+ + Diphosphate | cytosol | 6.3.1.5, 6.3.5.1 | 999410.3.2747.peg | -
NAD Synthase (Glutamine-Hydrolysing) | ATP + Deamino-NAD+ + L-glutamine + H2O → AMP + L-glutamate + H+ + NAD+ + Diphosphate | cytosol | 6.3.5.1 | g.32465.CDS.2572 | -
Nicotinate-nucleotide dimethylbenzimidazole phosphoribosyltransferase | 5,6-Dimethylbenzimidazole + Nicotinate D-ribonucleotide → N1-(5-Phospho-alpha-D-ribosyl)-5,6-dimethylbenzimidazole + H+ + Nicotinate | cytosol | 2.4.2.21 | g.32465.CDS.3071 | -
NAPRTase | H+ + Nicotinate + 5-Phospho-alpha-D-ribose 1-diphosphate → Nicotinate D-ribonucleotide + Diphosphate | cytosol | 2.4.2.11 | g.32465.CDS.2267 | -
Nicotinate D-Ribonucleotide Phosphohydrolase | H2O + Nicotinate D-ribonucleotide → Nicotinate D-ribonucleoside + phosphate | cytosol | 3.1.3.-, 3.1.3.5 | g.32465.CDS.1054 | -
nucleotide phosphatase | H+ + Nicotinate + alpha-D-Ribose 1-phosphate ⇌ Nicotinate D-ribonucleoside + phosphate | cytosol | 2.4.2.1 | g.32465.CDS.5113 or g.32465.CDS.3158 or g.32465.CDS.1629 | -
L-aspartate oxidase | L-aspartate + O2 → Hydrogen peroxide + H+ + Iminoaspartate | cytosol | 1.4.3.16 | 999410.3.3380.peg | -
L-aspartate oxidase | L-aspartate + FMN → Reduced FMN + H+ + Iminoaspartate | cytosol | 1.4.3.16 | 999410.3.peg.3380 | -
L-aspartate:nad[c]P+ oxidoreductase (deaminating) | L-aspartate + NADP+ → 2 H+ + Iminoaspartate + NADPH | cytosol | 1.4.1.21 | g.32465.CDS.3635 | -
NAD Kinase | ATP + NAD+ → ADP + H+ + NADP+ | cytosol | 2.7.1.23 | g.32465.CDS.3380 | -
NAD kinase (dTTP) | dTTP + NAD+ → dTDP + H+ + NADP+ | cytosol | 2.7.1.23 | g.32465.CDS.3380 | -
nicotinamide-nucleotide adenylyltransferase | ATP + H+ + NMN → NAD+ + Diphosphate | cytosol | 2.7.7.1, 2.7.7.18 | g.32465.CDS.4226 | -
NMN phosphatase | ADP + H+ + NMN → ATP + N-Ribosylnicotinamide | cytosol | 3.1.3.2 | g.32465.CDS.5545 | -
Purine-Nucleoside Phosphorylase | phosphate + N-Ribosylnicotinamide ⇌ H+ + Nicotinamide + alpha-D-Ribose 1-phosphate | cytosol | 2.4.2.-, 2.4.2.1 | (g.32465.CDS.5113 or g.32465.CDS.1629 or g.32465.CDS.3158) or g.32465.CDS.3336 | -
nicotinamidase | H2O + Nicotinamide → Nicotinate + Ammonium | cytosol | 3.5.1.19 | g.32465.CDS.2023 | -